Cardiolipin Biosynthesis CL(10:0/12:0/i-14:0/a-17:0) (SMP0176827, PW178519)

Organism: Homo sapiens
Category: Metabolic

Reactions among these elements:
1. Dihydroxyacetone phosphate + NADH => Glycerol 3-phosphate + NAD; catalyst: Glycerol-3-phosphate dehydrogenase [NAD(+)], cytoplasmic (GPD1)
2. Decanoyl-CoA + Glycerol 3-phosphate => Coenzyme A + LysoPA(10:0/0:0); catalyst: Glycerol-3-phosphate acyltransferase (GPAM), glycerol-3-phosphate acyltransferase
3. LysoPA(10:0/0:0) + Lauroyl-CoA => Coenzyme A + PA(10:0/12:0); catalyst: 1-Acyl-sn-glycerol-3-phosphate acyltransferase epsilon

Proteins:
Glycerol-3-phosphate dehydrogenase [NAD(+)], cytoplasmic (GPD1, P21695); 1-Acyl-sn-glycerol-3-phosphate acyltransferase epsilon (AGPAT5, Q9NUQ2); Phosphatidate cytidylyltransferase 2 (CDS2, O95674); CDP-diacylglycerol--glycerol-3-phosphate 3-phosphatidyltransferase, mitochondrial (PGS1, Q32NB8); Phosphatidylglycerophosphatase and protein-tyrosine phosphatase 1 (PTPMT1, Q8WUK0); Cardiolipin synthase (CRLS1, Q9UJA2); Glycerol-3-phosphate acyltransferase

Genes in the diagram:
GPAM

Metabolites:
CDP-DG(10:0/12:0); CDP-DG(i-14:0/a-17:0); Coenzyme A; Cytidine monophosphate; Cytidine triphosphate; Decanoyl-CoA; Dihydroxyacetone phosphate; Glycerol 3-phosphate; Hydrogen Ion; Lauroyl-CoA; LysoPA(10:0/0:0); NAD; NADH; PA(10:0/12:0); PG(16:0/16:0); PGP(10:0/12:0); Phosphate; Pyrophosphate; Water

Description:
Cardiolipin (CL) is an important component of the inner mitochondrial membrane where it constitutes about 20% of the total lipid composition. It is essential for the optimal function of numerous enzymes that are involved in mitochondrial energy metabolism (Wikipedia). Cardiolipin biosynthesis occurs mainly in the mitochondria, but there also exists an alternative synthesis route for CDP-diacylglycerol that takes place in the endoplasmic reticulum. This second route may supplement this pathway. All membrane-localized enzymes are coloured dark green in the image. First, dihydroxyacetone phosphate (or glycerone phosphate) from glycolysis is used by the cytosolic enzyme glycerol-3-phosphate dehydrogenase [NAD(+)] to synthesize sn-glycerol 3-phosphate. Second, the mitochondrial outer membrane enzyme glycerol-3-phosphate acyltransferase esterifies an acyl-group to the sn-1 position of sn-glycerol 3-phosphate to form 1-acyl-sn-glycerol 3-phosphate (lysophosphatidic acid or LPA). Third, the enzyme 1-acyl-sn-glycerol-3-phosphate acyltransferase converts LPA into phosphatidic acid (PA or 1,2-diacyl-sn-glycerol 3-phosphate) by esterifying an acyl-group to the sn-2 position of the glycerol backbone. PA is then transferred to the inner mitochondrial membrane to continue cardiolipin synthesis. Fourth, magnesium-dependent phosphatidate cytidylyltransferase catalyzes the conversion of PA into CDP-diacylglycerol. Fifth, CDP-diacylglycerol--glycerol-3-phosphate 3-phosphatidyltransferase synthesizes phosphatidylglycerophosphate (PGP). Sixth, phosphatidylglycerophosphatase and protein-tyrosine phosphatase dephosphorylates PGP to form phosphatidylglycerol (PG). Last, cardiolipin synthase catalyzes the synthesis of cardiolipin by transferring a phosphatidyl group from a second CDP-diacylglycerol to PG. It requires a divalent metal cation cofactor.

References:
PMID 16678169, PMID 21173190, PMID 22409430, PMID 18238778, PMID 24549054, PMID 7772607, PMID 14702039, PMID 17974005